Path2Models BMID000000141045: Valine, leucine and isoleucine degradation
Organism: Mesoplasma florum (strain ATCC 33453 / NBRC 100688 / NCTC 11704 / L1)
4 reactions and 4 genes.
The model assigns no subsystems; reactions are grouped by the KEGG pathway of their KEGG reaction, so a group may be only a fragment of its pathway. Arrows are two-way because the pipeline did not curate directions.

- 2 H(+) + (S)-3-methyl-2-oxovalerate + Thiamine diphosphate ⇌ CO(2) + 2-Methyl-1-hydroxybutyl-TPP in the intracellular. R07603 (EC 1.2.4.4), encoded by lpdA [Mfl042].
- H(+) + [Dihydrolipoyllysine-residue (2-methylpropanoyl)transferase] S-(2-methylbutanoyl)dihydrolipoyllysine + Thiamine diphosphate ⇌ 2-Methyl-1-hydroxybutyl-TPP + Enzyme N6-(lipoyl)lysine in the intracellular. R07604 (EC 1.2.4.4), encoded by lpdA [Mfl042].
- H(+) + NADH(2-) + Enzyme N6-(lipoyl)lysine ⇌ dihydrolipoylprotein + NAD(+) in the intracellular. enzyme N6-(dihydrolipoyl)lysine:NAD+ oxidoreductase (EC 1.8.1.4), encoded by lpdA [Mfl042] or pdhA [Mfl039] or MFL_RS00200 [Mfl040] or MFL_RS00205 [Mfl041].
- dihydrolipoylprotein + 2-methylbutanoyl-CoA ⇌ CoA + [Dihydrolipoyllysine-residue (2-methylpropanoyl)transferase] S-(2-methylbutanoyl)dihydrolipoyllysine in the intracellular. (S)-2-methylbutanoyl-CoA:enzyme N6-(dihydrolipoyl)lysine S-(2-methylbutanoyl)transferase (EC 2.3.1.168), encoded by lpdA [Mfl042].